SRR9274786.asm1 (Gibbons-Lab/2021_microbiome_course_data): Cysteine Metabolism
Organism: an organism or community that the file does not name
17 reactions and 26 genes.
The model file names no subsystems; reactions are grouped by the subsystem or pathway that their identifiers have in BiGG, VMH, KEGG or MetaCyc, so a group may be only a fragment of its pathway.

1. 3-sulfino-alanine transaminase (irreversible) (3SALATAi), EC 2.6.1.1
   3-Sulfino-L-alanine + 2-Oxoglutarate + H+ <-> 3-Sulfinopyruvate + L-Glutamate  (cytosol)
   Genes: k141_173_15 or k141_395_16
   MetaNetX MNXR94980

2. Alanyl aminopeptidase (cys-gly) (AMPTASECG), EC 3.4.11.1, 3.4.11.2, 3.4.11.23, 3.4.13.-, 3.4.13.18
   Cys Gly + H2O -> L-Cysteine + Glycine  (cytosol)
   Genes: k141_224_22 or k141_292_7 or k141_30_4 or (k141_209_13 and k141_335_30)
   Rhea 28783, 28784; KEGG R00899; MetaNetX MNXR95828

3. Cysteine Desulfhydrase (CYSDS), EC 4.4.1.1, 4.4.1.28, 4.4.1.8
   L-Cysteine + H2O -> Hydrogen sulfide + Ammonium + Pyruvate  (cytosol)
   Genes: k141_395_37 or k141_397_20 or k141_397_3 or k141_40_3
   Rhea 24931, 24932; KEGG R00782; MetaNetX MNXR96994

4. Cysteine synthase (CYSS), EC 2.5.1.47, 2.5.1.65
   O-Acetyl-L-serine + Hydrogen sulfide -> Acetate + L-Cysteine + H+  (cytosol)
   Genes: k141_315_27 or k141_397_20
   Rhea 14829, 14830; KEGG R00897; MetaNetX MNXR97007

5. Cysteine desulfurase (CYSDSF)
   L-Cysteine <-> L-Alanine + Sulfur  (cytosol)
   Genes: k141_190_69
   MetaNetX MNXR138195

6. Cysteine transaminase (CYSTA), EC 2.6.1.1, 2.6.1.3
   2-Oxoglutarate + L-Cysteine -> L-Glutamate + Mercaptopyruvate  (cytosol)
   Genes: k141_173_15 or k141_381_3 or k141_395_16
   Rhea 17441, 17442; KEGG R00895, R00896; MetaNetX MNXR96990

7. Cysteine synthase (CYSS_2), EC 2.5.1.47, 2.5.1.65
   O-Acetyl-L-serine + Hydrogen sulfide -> Acetate + L-Cysteine + H+  (cytosol)
   Genes: k141_315_27
   Rhea 14829, 14830; KEGG R00897; MetaNetX MNXR97007

8. ASPA2
   3-Sulfino-L-alanine + 2-Oxoglutarate + H+ -> 3-Sulfinopyruvate + L-Glutamate  (cytosol)
   Genes: k141_173_15

9. Sulfate adenyltransferase (SADT2), EC 2.7.7.4
   ATP + GTP + H2O + Sulfate -> Adenosine 5'-phosphosulfate + GDP + Phosphate + Diphosphate  (cytosol)
   Genes: k141_133_11 and k141_133_12
   MetaNetX MNXR104241

10. Adenylyl-sulfate kinase (ADSK), EC 2.7.1.25
   Adenosine 5'-phosphosulfate + ATP -> ADP + H+ + 3'-Phosphoadenylyl sulfate  (cytosol)
   Genes: k141_133_11 or k141_133_13 or (k141_133_11 and k141_133_12)
   Rhea 24152, 24153; KEGG R00509; MetaNetX MNXR95159

11. Phosphoadenylyl-sulfate reductase (thioredoxin) (PAPSR), EC 1.8.4.8
   3'-Phosphoadenylyl sulfate + Reduced thioredoxin -> 2 H+ + Adenosine 3',5'-bisphosphate + Sulfite + Oxidized thioredoxin  (cytosol)
   Genes: k141_208_14 or k141_234_2 or k141_65_35
   KEGG R02021; MetaNetX MNXR102376

12. 3',5'-bisphosphate nucleotidase (BPNT), EC 3.1.3.7, 3.1.3.97
   H2O + Adenosine 3',5'-bisphosphate -> AMP + Phosphate  (cytosol)
   Genes: k141_133_15
   Rhea 10040, 10041; KEGG R00188; MetaNetX MNXR96321

13. Sulfite reductase (NADPH2) (SULR), EC 1.8.1.2
   5 H+ + 3 NADPH + Sulfite -> 3 H2O + Hydrogen sulfide + 3 NADP+  (cytosol)
   Genes: k141_139_1 or k141_416_14
   Rhea 13801, 13802; KEGG R00858; MetaNetX MNXR104650

14. Serine O-acetyltransferase (SERAT), EC 2.3.1.30
   Acetyl-CoA + L-Serine <-> O-Acetyl-L-serine + CoA  (cytosol)
   Genes: k141_312_4 or k141_38_12
   Rhea 24560, 24561; KEGG R00586; MetaNetX MNXR104275

15. Cysteine synthase  Thiosulfate (AHSERL4), EC 2.5.1.47, 2.5.1.49, 4.2.99.8
   O-Acetyl-L-serine + Reduced thioredoxin + Thiosulfate -> Acetate + L-Cysteine + H+ + Sulfite + Oxidized thioredoxin  (cytosol)
   Genes: k141_315_27 or k141_397_20
   KEGG R04859; MetaNetX MNXR95636

16. O-acetyl-L-serine sulfhydrylase (SLCYSS), EC 2.5.1.47
   O-Acetyl-L-serine + Thiosulfate -> Acetate + S-Sulfo-L-cysteine  (cytosol)
   Genes: k141_302_14 or k141_315_27
   Rhea 30891, 30892; KEGG R03132; MetaNetX MNXR95415

17. S-sulfo-L-cysteine sulfite lyase (SCYSSL)
   2 Reduced glutathione + S-Sulfo-L-cysteine -> L-Cysteine + Oxidized glutathione + H+ + Sulfite  (cytosol)
   MetaNetX MNXR104299

Genes: k141_173_15, k141_395_16, k141_133_11, k141_133_13, k141_133_12, k141_315_27, k141_397_20, k141_224_22, k141_292_7, k141_30_4, k141_209_13, k141_335_30, k141_133_15, k141_395_37, k141_397_3, k141_40_3, k141_190_69, k141_381_3, k141_208_14, k141_234_2, k141_65_35, k141_312_4, k141_38_12, k141_302_14, k141_139_1, k141_416_14